Cardiolipin Biosynthesis CL(i-13:0/i-24:0/i-18:0/i-19:0) (SMP0060730, PW061680)

Organism: Homo sapiens
Category: Disease

Summary:
Cardiolipin (CL) is an important component of the inner mitochondrial membrane where it constitutes about 20% of the total lipid composition. It is essential for the optimal function of numerous enzymes that are involved in mitochondrial energy metabolism. (Wikipedia) Cardiolipin biosynthesis occurs mainly in the mitochondria, but there also exists an alternative synthesis route for CDP-diacylglycerol that takes place in the endoplasmic reticulum. This second route may supplement this pathway. All membrane-localized enzymes are coloured dark green in the image. First, dihydroxyacetone phosphate (or glycerone phosphate) from glycolysis is used by the cytosolic enzyme glycerol-3-phosphate dehydrogenase [NAD(+)] to synthesize sn-glycerol 3-phosphate. Second, the mitochondrial outer membrane enzyme glycerol-3-phosphate acyltransferase esterifies an acyl-group to the sn-1 position of sn-glycerol 3-phosphate to form 1-acyl-sn-glycerol 3-phosphate (lysophosphatidic acid or LPA). Third, the enzyme 1-acyl-sn-glycerol-3-phosphate acyltransferase converts LPA into phosphatidic acid (PA or 1,2-diacyl-sn-glycerol 3-phosphate) by esterifying an acyl-group to the sn-2 position of the glycerol backbone. PA is then transferred to the inner mitochondrial membrane to continue cardiolipin synthesis. Fourth, magnesium-dependent phosphatidate cytidylyltransferase catalyzes the conversion of PA into CDP-diacylglycerol. Fifth, CDP-diacylglycerol--glycerol-3-phosphate 3-phosphatidyltransferase synthesizes phosphatidylglycerophosphate (PGP). Sixth, phosphatidylglycerophosphatase and protein-tyrosine phosphatase dephosphorylates PGP to form phosphatidylglycerol (PG). Last, cardiolipin synthase catalyzes the synthesis of cardiolipin by transferring a phosphatidyl group from a second CDP-diacylglycerol to PG. It requires a divalent metal cation cofactor. Newly synthesized cardiolipins undergo remodeling, a process carried out by the enzyme tafazzin. A mutated tafazzin gene disrupts this post-synthetic remodeling and causes Barth syndrome (BTHS), an X-linked human disease (PMID: 16973164). BTHS patients seem to lack acyl specificity and consequently, many potential cardiolipin species can exist (PMID: 16226238).

Proteins:
Phosphatidate cytidylyltransferase 2 (CDS2, O95674); Cardiolipin synthase (CRLS1, Q9UJA2); CDP-diacylglycerol--glycerol-3-phosphate 3-phosphatidyltransferase, mitochondrial (PGS1, Q32NB8); Glycerol-3-phosphate acyltransferase 1, mitochondrial (GPAM, Q9HCL2); Glycerol-3-phosphate dehydrogenase [NAD(+)], cytoplasmic (GPD1, P21695); Phosphatidylglycerophosphatase and protein-tyrosine phosphatase 1 (PTPMT1, Q8WUK0); 1-acyl-sn-glycerol-3-phosphate acyltransferase epsilon (AGPAT5, Q9NUQ2)

Metabolites:
CDP-DG(i-13:0/i-24:0); CDP-DG(i-18:0/i-19:0); CL(i-13:0/i-24:0/i-18:0/i-19:0); Coenzyme A; Cytidine monophosphate; Cytidine triphosphate; Dihydroxyacetone phosphate; Glycerol 3-phosphate; Hydrogen Ion; Isotetracosanoyl-CoA; Isotridecanoyl-CoA; LPA(i-13:0/0:0); NAD; NADH; PA(i-13:0/i-24:0); PG(i-13:0/i-24:0); PGP(i-13:0/i-24:0); Phosphate; Pyrophosphate; Water

Steps:
1. NADH + Dihydroxyacetone phosphate + Hydrogen Ion => NAD + Glycerol 3-phosphate; catalysed by Glycerol-3-phosphate dehydrogenase [NAD(+)], cytoplasmic (GPD1)
2. Isotridecanoyl-CoA + Glycerol 3-phosphate => Coenzyme A + LPA(i-13:0/0:0); catalysed by Glycerol-3-phosphate acyltransferase 1, mitochondrial (GPAM)
3. Isotetracosanoyl-CoA + LPA(i-13:0/0:0) => Coenzyme A + PA(i-13:0/i-24:0); catalysed by 1-acyl-sn-glycerol-3-phosphate acyltransferase epsilon (AGPAT5)
4. Cytidine triphosphate + PA(i-13:0/i-24:0) => CDP-DG(i-13:0/i-24:0) + Pyrophosphate; catalysed by Phosphatidate cytidylyltransferase 2 (CDS2); EC 2.7.7.41
5. CDP-DG(i-13:0/i-24:0) + Glycerol 3-phosphate => Cytidine monophosphate + PGP(i-13:0/i-24:0); catalysed by CDP-diacylglycerol--glycerol-3-phosphate 3-phosphatidyltransferase, mitochondrial (PGS1); EC 2.7.8.5
6. Water + PGP(i-13:0/i-24:0) => PG(i-13:0/i-24:0) + Phosphate; catalysed by Phosphatidylglycerophosphatase and protein-tyrosine phosphatase 1 (PTPMT1)
7. PG(i-13:0/i-24:0) + CDP-DG(i-18:0/i-19:0) => Cytidine monophosphate + CL(i-13:0/i-24:0/i-18:0/i-19:0); catalysed by Cardiolipin synthase (CRLS1)

Linked pathways:
Glycolysis via Dihydroxyacetone phosphate

References:
PMID 16678169, PMID 21173190, PMID 22409430, PMID 18238778, PMID 16460752, PMID 24549054, PMID 7772607, PMID 14702039, PMID 17974005